De Novo Triacylglycerol Biosynthesis TG(20:3(5Z,8Z,11Z)/20:3(5Z,8Z,11Z)/22:4(7Z,10Z,13Z,16Z)) (SMP0067852, PW068862)

Organism: Mus musculus
Category: Metabolite Pathway / Metabolic
Propagated by homology from SMP0023181

Description
A triglyceride (TG, triacylglycerol, TAG, or triacylglyceride) is an ester derived from glycerol and three fatty acids. Triglycerides are the main constituents of body fat in humans and other animals, as well as vegetable fat. They are also present in the blood to enable the bidirectional transference of adipose fat and blood glucose from the liver, and are a major component of human skin oils (Wikipedia). De novo biosynthesis of triglycerides is also known as the phosphatidic acid pathway, and it is mainly associated with the liver and adipose tissue. All membrane-localized enzymes are coloured dark green in the image. First, dihydroxyacetone phosphate (or glycerone phosphate) from glycolysis is used by the cytosolic enzyme glycerol-3-phosphate dehydrogenase [NAD(+)] to synthesize sn-glycerol 3-phosphate. Second, the mitochondrial outer membrane enzyme glycerol-3-phosphate acyltransferase esterifies an acyl-group to the sn-1 position of sn-glycerol 3-phosphate to form 1-acyl-sn-glycerol 3-phosphate (lysophosphatidic acid or LPA). The next three steps are localized to the endoplasmic reticulum membrane. The enzyme 1-acyl-sn-glycerol-3-phosphate acyltransferase converts LPA into phosphatidic acid (1,2-diacyl-sn-glycerol 3-phosphate) by esterifying an acyl-group to the sn-2 position of the glycerol backbone. Next, magnesium-dependent phosphatidate phosphatase catalyzes the conversion of phosphatidic acid into diacylglycerol. Last, the enzyme diacylglycerol O-acyltransferase synthesizes triacylglycerol from diacylglycerol and a fatty acyl-CoA.

Proteins
Diacylglycerol O-acyltransferase 1 (Dgat1, Q9Z2A7); Glycerol-3-phosphate acyltransferase 1, mitochondrial (Gpam, Q61586); Phosphatidate phosphatase LPIN1 (Lpin1, Q91ZP3); 1-acyl-sn-glycerol-3-phosphate acyltransferase beta (Agpat2, Q8K3K7); Glycerol-3-phosphate dehydrogenase [NAD(+)], cytoplasmic (Gpd1, P13707)

Metabolites
Adrenoyl-CoA; Coenzyme A; DG(20:3(5Z,8Z,11Z)/20:3(5Z,8Z,11Z)/0:0); Dihydroxyacetone phosphate; Glycerol 3-phosphate; Hydrogen Ion; LPA(20:3(5Z,8Z,11Z)/0:0); Meadoyl-CoA; NAD; NADH; PA(20:3(5Z,8Z,11Z)/20:3(5Z,8Z,11Z)); Phosphate; TG(20:3(5Z,8Z,11Z)/20:3(5Z,8Z,11Z)/22:4(7Z,10Z,13Z,16Z)); Water

Reactions
1. NADH + Dihydroxyacetone phosphate + Hydrogen Ion => NAD + Glycerol 3-phosphate; catalyst: Glycerol-3-phosphate dehydrogenase [NAD(+)], cytoplasmic (Gpd1)
2. Meadoyl-CoA + Glycerol 3-phosphate => Coenzyme A + LPA(20:3(5Z,8Z,11Z)/0:0); catalyst: Glycerol-3-phosphate acyltransferase 1, mitochondrial (Gpam)
3. Transport: LPA(20:3(5Z,8Z,11Z)/0:0) [Mitochondrial Outer Membrane] => LPA(20:3(5Z,8Z,11Z)/0:0) [Endoplasmic Reticulum Membrane]
4. Meadoyl-CoA + LPA(20:3(5Z,8Z,11Z)/0:0) => Coenzyme A + PA(20:3(5Z,8Z,11Z)/20:3(5Z,8Z,11Z)); catalyst: 1-acyl-sn-glycerol-3-phosphate acyltransferase beta (Agpat2)
5. Water + PA(20:3(5Z,8Z,11Z)/20:3(5Z,8Z,11Z)) => DG(20:3(5Z,8Z,11Z)/20:3(5Z,8Z,11Z)/0:0) + Phosphate; catalyst: Phosphatidate phosphatase LPIN1 (Lpin1)
6. DG(20:3(5Z,8Z,11Z)/20:3(5Z,8Z,11Z)/0:0) + Adrenoyl-CoA => Coenzyme A + TG(20:3(5Z,8Z,11Z)/20:3(5Z,8Z,11Z)/22:4(7Z,10Z,13Z,16Z)); catalyst: Diacylglycerol O-acyltransferase 1 (Dgat1)

Linked pathways
Glycolysis via Dihydroxyacetone phosphate

References
PMID 8944226, PMID 3027100, PMID 3755721, PMID 3015943, PMID 11792863, PMID 11138012, PMID 16141072